Polyketide sugar unit biosynthesis in Roseiflexus castenholzii (strain DSM 13941 / HLO8)
Subsystem of Path2Models BMID000000141370, a genome-scale metabolic model of Roseiflexus castenholzii (strain DSM 13941 / HLO8). It holds 4 reactions and 11 genes.
The model assigns no subsystems; reactions are grouped by the KEGG pathway of their KEGG reaction, so a group may be only a fragment of its pathway. Arrows are two-way because the pipeline did not curate directions.

1. dTDP-6-deoxy-L-talose:NADP+ 4-oxidoreductase (MNXR19172_i), EC 1.1.1.133, 1.1.1.134
   H(+) + dTDP-4-dehydro-6-deoxy-L-mannose(2-) + NADPH ⇌ NADP(+) + dTDP-6-deoxy-beta-L-mannose  (intracellular)
   Genes: Rcas_0381 or Rcas_1699 or MetaCyc_GH89_1721_MONOMER

2. dTDP-4-dehydro-6-deoxy-D-glucose 3,5-epimerase (MNXR20325_i), EC 5.1.3.13
   dTDP-4-dehydro-6-deoxy-L-mannose(2-) ⇌ dTDP-4-dehydro-6-deoxy-alpha-D-glucose  (intracellular)
   Genes: Rcas_3652 or MetaCyc_GH89_3698_MONOMER

3. dTDPglucose 4,6-hydro-lyase (MNXR5009_i), EC 4.2.1.46
   H2O + dTDP-4-dehydro-6-deoxy-alpha-D-glucose ⇌ dTDP-alpha-D-glucose  (intracellular)
   Genes: Rcas_3431 or Rcas_4267 or MetaCyc_GH89_3474_MONOMER

4. dTTP:alpha-D-glucose-1-phosphate thymidylyltransferase (MNXR31449_i), EC 2.7.7.24, 2.7.7.33
   H(+) + diphosphate(3-) + dTDP-alpha-D-glucose ⇌ H(+) + dTTP(3-) + alpha-D-glucose 1-phosphate(2-)  (intracellular)
   Genes: Rcas_1214 or Rcas_4084 or MetaCyc_GH89_1224_MONOMER